One subsystem of GCA_002925905.1 (dienerlab/2026_strain_course), a genome-scale metabolic model of an organism or community that the file does not name: 3 reactions and 3 genes.

reaction | equation | compartment | EC | gene rule | PMID
L-Leucine:2-oxoglutarate aminotransferase | 2-Oxoglutarate + L-Leucine <=> L-Glutamate + 4MOP | cytosol | 2.6.1.6, 2.6.1.42 | PRDB01000001_1_381 or PRDB01000001_1_549 or PRDB01000017_1_79 | -
L-Valine:2-oxoglutarate aminotransferase | 2-Oxoglutarate + L-Valine <=> L-Glutamate + 3-Methyl-2-oxobutanoate | cytosol | 2.6.1.6, 2.6.1.42 | PRDB01000001_1_381 or PRDB01000001_1_549 or PRDB01000017_1_79 | -
L-Isoleucine:2-oxoglutarate aminotransferase | 2-Oxoglutarate + L-Isoleucine <=> L-Glutamate + 3MOP | cytosol | 2.6.1.6, 2.6.1.42 | PRDB01000001_1_381 or PRDB01000001_1_549 or PRDB01000017_1_79 | -

Genes: PRDB01000001_1_381, PRDB01000001_1_549, PRDB01000017_1_79

Subsystem: L-leucine degradation V (oxidative Stickland reaction)